Glucosinolate biosynthesis in Clostridium sticklandii (strain ATCC 12662 / DSM 519 / JCM 1433 / NCIB 10654)
Subsystem of Path2Models BMID000000140402, a genome-scale metabolic model of Clostridium sticklandii (strain ATCC 12662 / DSM 519 / JCM 1433 / NCIB 10654). It holds 3 reactions and 2 genes.
The model assigns no subsystems; reactions are grouped by the KEGG pathway of their KEGG reaction, so a group may be only a fragment of its pathway. Arrows are two-way because the pipeline did not curate directions.

- 3-methyl-2-oxobutanoate + L-glutamate ⇌ L-valine zwitterion + 2-oxoglutarate in the intracellular. L-Valine:2-oxoglutarate aminotransferase (EC 2.6.1.42, 2.6.1.6), encoded by CLOST_0171 or MetaCyc_GJE9_179_MONOMER.
- 2-oxoglutarate + L-isoleucine zwitterion ⇌ (S)-3-methyl-2-oxovalerate + L-glutamate in the intracellular. L-Isoleucine:2-oxoglutarate aminotransferase (EC 2.6.1.42, 2.6.1.67), encoded by CLOST_0171 or MetaCyc_GJE9_179_MONOMER.
- 4-methyl-2-oxopentanoate + L-glutamate ⇌ L-leucine zwitterion + 2-oxoglutarate in the intracellular. L-Leucine:2-oxoglutarate aminotransferase (EC 2.6.1.42, 2.6.1.6, 2.6.1.67), encoded by CLOST_0171 or MetaCyc_GJE9_179_MONOMER.